AGORA2 Salmonella enterica subsp arizonae serovar 62 z4 z23: Starch and sucrose metabolism
Organism: Salmonella enterica subsp arizonae serovar 62 z4 z23
19 reactions and 14 genes.

1. Amylomaltase (maltotriose) (AMALT1), EC 2.4.1.25
   Maltose + maltotriose -> D-glucose + Maltotetraose  (cytosol)
   Genes: SARI_RS19190

2. Maltose phosphorylase (MLTP4), EC 2.4.1.8
   Maltose + phosphate <-> beta D-Glucose 1-phosphate + D-glucose  (cytosol)
   Genes: SARI_RS05980 and SARI_RS05980

3. alpha,alpha-Trehalose:orthophosphate beta-D-glucosyltransferase (TREGLUDR2), EC 2.4.1.64
   phosphate + Trehalose <-> beta D-Glucose 1-phosphate + D-glucose  (cytosol)
   Genes: SARI_RS05980 and SARI_RS05980

4. Amylomaltase (maltotetraose) (AMALT2), EC 2.4.1.25
   Maltose + Maltotetraose -> D-glucose + maltopentaose  (cytosol)
   Genes: SARI_RS19190

5. Amylomaltase (maltopentaose) (AMALT3), EC 2.4.1.25
   Maltose + maltopentaose -> D-glucose + Maltohexaose  (cytosol)
   Genes: SARI_RS19190

6. Amylomaltase (maltohexaose) (AMALT4), EC 2.4.1.25
   Maltose + Maltohexaose -> D-glucose + maltoheptaose  (cytosol)
   Genes: SARI_RS19190

7. Maltodextrin phosphorylase (maltoheptaose) (MLTP3), EC 2.4.1.1
   maltoheptaose + phosphate <-> D-Glucose 1-phosphate + Maltohexaose  (cytosol)
   Genes: SARI_RS19185

8. Maltodextrin phosphorylase (maltopentaose) (MLTP1), EC 2.4.1.1
   maltopentaose + phosphate <-> D-Glucose 1-phosphate + Maltotetraose  (cytosol)
   Genes: SARI_RS19185

9. Maltodextrin phosphorylase (maltohexaose) (MLTP2), EC 2.4.1.1
   Maltohexaose + phosphate <-> D-Glucose 1-phosphate + maltopentaose  (cytosol)
   Genes: SARI_RS19185

10. 1,4-beta-D-Glucan glucohydrolase, reversible (BGLAr), EC 3.2.1.21
   cellobiose + H2O <-> 2 beta D-glucose  (cytosol)
   Genes: SARI_RS03455

11. glycogen synthase (ADPGlc) (GLCS1), EC 2.4.1.21
   ADP alpha-D-glucoside(2-) -> ADP + Glycogen + H+  (cytosol)
   Genes: SARI_RS19150

12. glycogen phosphorylase (GLCP)
   Glycogen + phosphate -> D-Glucose 1-phosphate  (cytosol)
   Genes: SARI_RS19185 or SARI_RS19155

13. Alpha-Glucosidase (MALT), EC 3.2.1.20
   H2O + Maltose -> 2 D-glucose  (cytosol)
   Genes: SARI_RS09740 or SARI_RS11795

14. maltose-6-phosphate hydrolase (MALT6PH), EC 3.2.1.122
   H2O + Maltose 6-phosphate -> D-Glucose 6-phosphate + D-glucose  (cytosol)

15. alpha,alpha-trehalose-phosphate synthase (UDP-forming) (TRE6PS), EC 2.4.1.15
   D-Glucose 6-phosphate + UDPglucose -> H+ + alpha,alpha-Trehalose 6-phosphate + UDP  (cytosol)
   Genes: SARI_RS04690

16. trehalose-phosphatase (TRE6PP), EC 3.1.3.12
   H2O + alpha,alpha-Trehalose 6-phosphate -> phosphate + Trehalose  (cytosol)
   Genes: SARI_RS04685

17. Alpha, Alpha-Trehalase (TREH), EC 3.2.1.28
   H2O + Trehalose -> 2 D-glucose  (cytosol)
   Genes: SARI_RS05315 or SARI_RS18860

18. maltose O-acetyltransferase (MALTATr), EC 2.3.1.79
   Acetyl-CoA + Maltose <-> Acetyl-maltose + CoA  (cytosol)
   Genes: SARI_RS11505

19. UDPglucose Pyrophosphohydrolase (UDPGP), EC 3.6.1.45, 3.6.1.8, 3.6.1.9
   H2O + UDPglucose -> D-Glucose 1-phosphate + 2 H+ + UMP  (cytosol)
   Genes: SARI_RS11390